One subsystem of agita_genomic (mishakula-group/Dechloromonas_agitata_GSM), a genome-scale metabolic model of an organism or community that the file does not name: 36 reactions and 3 genes.

- D-Glucose-c0 + ATP-c0 → H+-c0 + ADP-c0 + D-glucose-6-phosphate-c0 in the cytosol. ATP:D-glucose 6-phosphotransferase (EC 2.7.1.1, 2.7.1.2), encoded by NZ_KI912532_1_1518176_1517277.
- Glucose-1-phosphate-c0 ⇌ D-glucose-6-phosphate-c0 in the cytosol. alpha-D-Glucose 1-phosphate 1,6-phosphomutase (EC 5.4.2.2, 2.7.5.1), encoded by NZ_KI912532_1_3613398_3614762.
- D-Glucose-c0 + ITP-c0 → H+-c0 + D-glucose-6-phosphate-c0 + IDP-c0 in the cytosol. ITP:D-glucose 6-phosphotransferase (EC 2.7.1.1, 2.7.1.2), encoded by NZ_KI912532_1_1518176_1517277.
- ATP-c0 + D-Fructose-c0 → H+-c0 + ADP-c0 + D-fructose-6-phosphate in the cytosol. ATP:D-fructose 6-phosphotransferase (EC 2.7.1.4), encoded by NZ_KI912532_1_1518176_1517277 or NZ_KI912532_1_839601_840488.
- ITP-c0 + D-Fructose-c0 → H+-c0 + IDP-c0 + D-fructose-6-phosphate in the cytosol. ITP:D-fructose 6-phosphotransferase (EC 2.7.1.1, 2.7.1.2), encoded by NZ_KI912532_1_1518176_1517277.
- Ribose 1-phosphate-c0 ⇌ ribose-5-phosphate in the cytosol. D-Ribose 1,5-phosphomutase (EC 5.4.2.2, 2.7.5.1), encoded by NZ_KI912532_1_3613398_3614762.
- D-Glucose-c0 + dATP-c0 → H+-c0 + D-glucose-6-phosphate-c0 + dADP-c0 in the cytosol. dATP:D-glucose 6-phosphotransferase (EC 2.7.1.1, 2.7.1.2), encoded by NZ_KI912532_1_1518176_1517277.
- D-Fructose-c0 + dATP-c0 → H+-c0 + D-fructose-6-phosphate + dADP-c0 in the cytosol. dATP:D-fructose 6-phosphotransferase (EC 2.7.1.1, 2.7.1.2), encoded by NZ_KI912532_1_1518176_1517277.
- ATP-c0 + D-Mannose-c0 → H+-c0 + ADP-c0 + D-mannose-6-phosphate-c0 in the cytosol. ATP:D-mannose 6-phosphotransferase (EC 2.7.1.7), encoded by NZ_KI912532_1_1518176_1517277 or NZ_KI912532_1_839601_840488.
- ITP-c0 + D-Mannose-c0 → H+-c0 + IDP-c0 + D-mannose-6-phosphate-c0 in the cytosol. ITP:D-mannose 6-phosphotransferase (EC 2.7.1.1, 2.7.1.2), encoded by NZ_KI912532_1_1518176_1517277.
- dATP-c0 + D-Mannose-c0 → H+-c0 + D-mannose-6-phosphate-c0 + dADP-c0 in the cytosol. dATP:D-mannose 6-phosphotransferase (EC 2.7.1.1, 2.7.1.2), encoded by NZ_KI912532_1_1518176_1517277.
- ATP-c0 + beta-D-Glucose → H+-c0 + ADP-c0 + beta-D-Glucose 6-phosphate-c0 in the cytosol. ATP:beta-D-glucose 6-phosphotransferase (EC 2.7.1.1, 2.7.1.2), encoded by NZ_KI912532_1_1518176_1517277.
- Glucose-1-phosphate-c0 ⇌ beta-D-Glucose 6-phosphate-c0 in the cytosol. alpha-D-glucose 1,6-phosphomutase (EC 5.4.2.2, 2.7.5.1), encoded by NZ_KI912532_1_3613398_3614762.
- ATP-c0 + GLUM-c0 → H+-c0 + ADP-c0 + D-Glucosamine phosphate-c0 in the cytosol. ATP:D-glucosamine 6-phosphotransferase (EC 2.7.1.1, 2.7.1.2), encoded by NZ_KI912532_1_1518176_1517277.
- ITP-c0 + GLUM-c0 → H+-c0 + IDP-c0 + D-Glucosamine phosphate-c0 in the cytosol. ITP:D-glucosamine 6-phosphotransferase (EC 2.7.1.1, 2.7.1.2), encoded by NZ_KI912532_1_1518176_1517277.
- dATP-c0 + GLUM-c0 → H+-c0 + D-Glucosamine phosphate-c0 + dADP-c0 in the cytosol. dATP:D-glucosamine 6-phosphotransferase (EC 2.7.1.1, 2.7.1.2), encoded by NZ_KI912532_1_1518176_1517277.
- alpha-D-Hexose 1-phosphate ⇌ alpha-D-Hexose 6-phosphate in the cytosol. alpha-D-Hexose 1-phosphate 1,6-phosphomutase (EC 5.4.2.2, 2.7.5.1), encoded by NZ_KI912532_1_3613398_3614762.
- ITP-c0 + alpha-D-Glucose-c0 → H+-c0 + IDP-c0 + alpha-D-Glucose 6-phosphate-c0 in the cytosol. ITP:D-glucose 6-phosphotransferase (EC 2.7.1.1, 2.7.1.2), encoded by NZ_KI912532_1_1518176_1517277.
- ITP-c0 + beta-D-Glucose → H+-c0 + IDP-c0 + beta-D-Glucose 6-phosphate-c0 in the cytosol. ITP:D-glucose 6-phosphotransferase (EC 2.7.1.1, 2.7.1.2), encoded by NZ_KI912532_1_1518176_1517277.
- ATP-c0 + D-Fructose-c0 → H+-c0 + ADP-c0 + beta-D-Fructose 6-phosphate-c0 in the cytosol. ATP:D-fructose 6-phosphotransferase (EC 2.7.1.4), encoded by NZ_KI912532_1_1518176_1517277 or NZ_KI912532_1_839601_840488.
- ITP-c0 + D-Fructose-c0 → H+-c0 + IDP-c0 + beta-D-Fructose 6-phosphate-c0 in the cytosol. ITP:D-fructose 6-phosphotransferase (EC 2.7.1.1, 2.7.1.2), encoded by NZ_KI912532_1_1518176_1517277.
- Ribose 1-phosphate-c0 ⇌ alpha-D-Ribose 5-phosphate-c0 in the cytosol. D-Ribose 1,5-phosphomutase (EC 5.4.2.2, 2.7.5.1), encoded by NZ_KI912532_1_3613398_3614762.
- dATP-c0 + alpha-D-Glucose-c0 → H+-c0 + dADP-c0 + alpha-D-Glucose 6-phosphate-c0 in the cytosol. dATP:D-glucose 6-phosphotransferase (EC 2.7.1.1, 2.7.1.2), encoded by NZ_KI912532_1_1518176_1517277.
- dATP-c0 + beta-D-Glucose → H+-c0 + dADP-c0 + beta-D-Glucose 6-phosphate-c0 in the cytosol. dATP:D-glucose 6-phosphotransferase (EC 2.7.1.1, 2.7.1.2), encoded by NZ_KI912532_1_1518176_1517277.
- D-Fructose-c0 + dATP-c0 → H+-c0 + dADP-c0 + beta-D-Fructose 6-phosphate-c0 in the cytosol. dATP:D-fructose 6-phosphotransferase (EC 2.7.1.1, 2.7.1.2), encoded by NZ_KI912532_1_1518176_1517277.
- ATP-c0 + ALPHA-D-MANNOSE → H+-c0 + ADP-c0 + D-mannose-6-phosphate-c0 in the cytosol. ATP:D-mannose 6-phosphotransferase (EC 2.7.1.1, 2.7.1.2), encoded by NZ_KI912532_1_1518176_1517277.
- ATP-c0 + beta-D-Mannose → H+-c0 + ADP-c0 + D-mannose-6-phosphate-c0 in the cytosol. ATP:D-mannose 6-phosphotransferase (EC 2.7.1.1, 2.7.1.2), encoded by NZ_KI912532_1_1518176_1517277.
- ITP-c0 + ALPHA-D-MANNOSE → H+-c0 + IDP-c0 + D-mannose-6-phosphate-c0 in the cytosol. ITP:D-mannose 6-phosphotransferase (EC 2.7.1.1, 2.7.1.2), encoded by NZ_KI912532_1_1518176_1517277.
- ITP-c0 + beta-D-Mannose → H+-c0 + IDP-c0 + D-mannose-6-phosphate-c0 in the cytosol. ITP:D-mannose 6-phosphotransferase (EC 2.7.1.1, 2.7.1.2), encoded by NZ_KI912532_1_1518176_1517277.
- dATP-c0 + ALPHA-D-MANNOSE → H+-c0 + D-mannose-6-phosphate-c0 + dADP-c0 in the cytosol. dATP:D-mannose 6-phosphotransferase (EC 2.7.1.1, 2.7.1.2), encoded by NZ_KI912532_1_1518176_1517277.
- dATP-c0 + beta-D-Mannose → H+-c0 + D-mannose-6-phosphate-c0 + dADP-c0 in the cytosol. dATP:D-mannose 6-phosphotransferase (EC 2.7.1.1, 2.7.1.2), encoded by NZ_KI912532_1_1518176_1517277.
- ATP-c0 + alpha-D-Glucose-c0 → H+-c0 + ADP-c0 + alpha-D-Glucose 6-phosphate-c0 in the cytosol. ATP:alpha-D-glucose 6-phosphotransferase (EC 2.7.1.1, 2.7.1.2), encoded by NZ_KI912532_1_1518176_1517277.
- ATP-c0 + beta-D-Glucosamine → H+-c0 + ADP-c0 + D-Glucosamine phosphate-c0 in the cytosol. ATP:D-glucosamine 6-phosphotransferase (EC 2.7.1.1, 2.7.1.2), encoded by NZ_KI912532_1_1518176_1517277.
- ITP-c0 + beta-D-Glucosamine → H+-c0 + IDP-c0 + D-Glucosamine phosphate-c0 in the cytosol. ITP:D-glucosamine 6-phosphotransferase (EC 2.7.1.1, 2.7.1.2), encoded by NZ_KI912532_1_1518176_1517277.
- dATP-c0 + beta-D-Glucosamine → H+-c0 + D-Glucosamine phosphate-c0 + dADP-c0 in the cytosol. dATP:D-glucosamine 6-phosphotransferase (EC 2.7.1.1, 2.7.1.2), encoded by NZ_KI912532_1_1518176_1517277.
- ATP-c0 + beta-D-Fructose-c0 → H+-c0 + ADP-c0 + beta-D-Fructose 6-phosphate-c0 in the cytosol. ATP:D-fructose 6-phosphotransferase (EC 2.7.1.4), encoded by NZ_KI912532_1_1518176_1517277 or NZ_KI912532_1_839601_840488.

Subsystem: trehalose degradation V